One subsystem of Path2Models BMID000000140993, a genome-scale metabolic model of Planctomyces brasiliensis (strain ATCC 49424 / DSM 5305 / JCM 21570 / NBRC 103401 / IFAM 1448): 55 reactions and 55 genes.
The model assigns no subsystems; reactions are grouped by the KEGG pathway of their KEGG reaction, so a group may be only a fragment of its pathway. Arrows are two-way because the pipeline did not curate directions.

- UDP + ADP ⇌ ATP + UMP(2-) in the intracellular. ATP:UMP phosphotransferase (EC 2.7.4.14, 2.7.4.22, 2.7.4.25, 2.7.4.4), encoded by Plabr_4344 or Plabr_2842 or MetaCyc_GH5Q_2877_MONOMER or MetaCyc_GH5Q_4389_MONOMER.
- H2O + UMP(2-) ⇌ uridine + phosphate in the intracellular. Uridine 5'-monophosphate phosphohydrolase (EC 3.1.3.1, 3.1.3.2, 3.1.3.25, 3.1.3.31, 3.1.3.5, 3.1.4.16), encoded by Plabr_4055.
- H(+) + ADP + UMP(2-) ⇌ uridine + ATP in the intracellular. ATP:uridine 5'-phosphotransferase (EC 2.7.1.48), no gene assigned.
- H(+) + H2O + cytidine ⇌ NH4(+) + uridine in the intracellular. Cytidine aminohydrolase (EC 3.5.4.5), no gene assigned.
- H(+) + H2O + CTP(3-) ⇌ UTP (3-) + NH4(+) in the intracellular. CTP aminohydrolase (EC 3.5.4.13), encoded by Plabr_0095.
- 2 H(+) + CTP(3-) + ADP + phosphate ⇌ UTP (3-) + NH4(+) + ATP in the intracellular. UTP:ammonia ligase (ADP-forming) (EC 6.3.4.2), encoded by Plabr_2924.
- H(+) + H2O + dCTP(3-) ⇌ NH4(+) + dUTP(3-) in the intracellular. dCTP aminohydrolase (EC 3.5.4.13, 3.5.4.14), encoded by Plabr_0095 or MetaCyc_GH5Q_98_MONOMER.
- H(+) + ATP + dUDP ⇌ dUTP(3-) + ADP in the intracellular. ATP:dUDP phosphotransferase (EC 2.7.4.6), encoded by Plabr_2660 or MetaCyc_GH5Q_2694_MONOMER.
- H2O + dUTP(3-) ⇌ H(+) + diphosphate(3-) + dUMP in the intracellular. dUTP nucleotidohydrolase (EC 3.6.1.19, 3.6.1.23), encoded by Plabr_0540.
- H(+) + (6R)-5,10-methylenetetrahydrofolate + dUMP + NADPH ⇌ dTMP + NADP(+) + (6S)-5,6,7,8-tetrahydrofolate in the intracellular. 5,10-methylenetetrahydrofolate,NADPH:dUMP C-methyltransferase (EC 2.1.1.148), encoded by Plabr_0796 or MetaCyc_GH5Q_809_MONOMER.
- dTDP + ADP ⇌ dTMP + ATP in the intracellular. ATP:dTMP phosphotransferase (EC 2.7.4.12, 2.7.4.9), encoded by Plabr_1766 or MetaCyc_GH5Q_1790_MONOMER.
- H2O + dTMP ⇌ thymidine + phosphate in the intracellular. Thymidylate 5'-phosphohydrolase (EC 3.1.3.35, 3.1.3.5), encoded by Plabr_4055.
- H(+) + dTMP + ADP ⇌ ATP + thymidine in the intracellular. ATP:thymidine 5'-phosphotransferase (EC 2.7.1.21), no gene assigned.
- thymidine + phosphate ⇌ thymine + 2-deoxy-alpha-D-ribose 1-phosphate(2-) in the intracellular. thymidine:phosphate deoxy-alpha-D-ribosyltransferase (EC 2.4.2.2, 2.4.2.4), no gene assigned.
- 2'-deoxyuridine + phosphate ⇌ uracil + 2-deoxy-alpha-D-ribose 1-phosphate(2-) in the intracellular. deoxyuridine:orthophosphate 2-deoxy-D-ribosyltransferase (EC 2.4.2.1, 2.4.2.2, 2.4.2.23, 2.4.2.4), encoded by Plabr_0060.
- uracil + 5-phosphoribosyl diphosphate ⇌ diphosphate(3-) + UMP(2-) in the intracellular. UMP:diphosphate phospho-alpha-D-ribosyltransferase (EC 2.4.2.9), no gene assigned.
- orotate + 5-phosphoribosyl diphosphate ⇌ diphosphate(3-) + orotidine 5'-phosphate(3-) in the intracellular. Orotidine-5'-phosphate:diphosphate phospho-alpha-D-ribosyl-transferase (EC 2.4.2.10), encoded by Plabr_4381 or MetaCyc_GH5Q_4426_MONOMER.
- H(+) + orotidine 5'-phosphate(3-) ⇌ CO(2) + UMP(2-) in the intracellular. orotidine-5'-phosphate carboxy-lyase (UMP-forming) (EC 4.1.1.23), encoded by Plabr_2309 or MetaCyc_GH5Q_2342_MONOMER.
- H(+) + diphosphate(3-) + UMP(2-) ⇌ UTP (3-) + H2O in the intracellular. Uridine triphosphate pyrophosphohydrolase (EC 3.1.3.31, 3.1.4.1, 3.6.1.19, 3.6.1.23, 3.6.1.8, 3.6.1.9), encoded by Plabr_0540.
- diphosphate(3-) + A 3'-phosphopolynucleotide ⇌ UTP (3-) + A 3'-phosphopolynucleotide in the intracellular. UTP:RNA uridylyltransferase (EC 2.7.7.48, 2.7.7.52, 2.7.7.6), encoded by Plabr_0324 or Plabr_2005 or Plabr_2006 or Plabr_2081 or Plabr_4360.
- UDP + A 3'-phosphopolynucleotide ⇌ A 3'-phosphopolynucleotide + phosphate in the intracellular. polyribonucleotide:phosphate uridylyltransferase (EC 2.7.7.8), encoded by Plabr_4488.
- A 3'-phosphopolynucleotide + CTP(3-) ⇌ diphosphate(3-) + A 3'-phosphopolynucleotide in the intracellular. CTP:RNA cytidylyltransferase (DNA-directed) (EC 2.7.7.48, 2.7.7.6), encoded by Plabr_0324 or Plabr_2005 or Plabr_2006 or Plabr_2081 or Plabr_4360.
- CDP + A 3'-phosphopolynucleotide ⇌ A 3'-phosphopolynucleotide + phosphate in the intracellular. polyribonucleotide:phosphate cytidylyltransferase (EC 2.7.7.8), encoded by Plabr_4488.
- diphosphate(3-) + DNA ⇌ dCTP(3-) + DNA in the intracellular. Deoxycytidine triphosphate:DNA deoxynucleotidyltransferase (DNA-directed) (EC 2.7.7.7), encoded by Plabr_0778 or Plabr_1439 or Plabr_1519 or Plabr_1649 or Plabr_2348 or Plabr_4720.
- H(+) + ATP + dCDP ⇌ dCTP(3-) + ADP in the intracellular. ATP:dCDP phosphotransferase (EC 2.7.4.6), encoded by Plabr_2660 or MetaCyc_GH5Q_2694_MONOMER.
- diphosphate(3-) + DNA ⇌ dTTP(3-) + DNA in the intracellular. deoxythymidine triphosphate:DNA deoxynucleotidyltransferase (DNA-directed) (EC 2.7.7.7), encoded by Plabr_0778 or Plabr_1439 or Plabr_1519 or Plabr_1649 or Plabr_2348 or Plabr_4720.
- H(+) + dTDP + ATP ⇌ dTTP(3-) + ADP in the intracellular. ATP:dTDP phosphotransferase (EC 2.7.4.6), encoded by Plabr_2660 or MetaCyc_GH5Q_2694_MONOMER.
- H(+) + UDP + ATP ⇌ UTP (3-) + ADP in the intracellular. ATP:UDP phosphotransferase (EC 2.7.4.6), encoded by Plabr_2660.
- 2 H(+) + CTP(3-) + ADP + L-glutamate + phosphate ⇌ UTP (3-) + H2O + ATP + L-glutamine zwitterion in the intracellular. UTP:L-glutamine amido-ligase (ADP-forming) (EC 6.3.4.2), encoded by Plabr_2924 or MetaCyc_GH5Q_2961_MONOMER.
- H2O + 2 ATP + L-glutamine zwitterion + bicarbonate ⇌ 2 H(+) + carbamoyl phosphate(2-) + 2 ADP + L-glutamate + phosphate in the intracellular. hydrogen-carbonate:L-glutamine amido-ligase (ADP-forming, carbamate-phosphorylating) (EC 6.3.5.5), encoded by Plabr_2661 or Plabr_2706 or MetaCyc_GH5Q_2695_MONOMER.
- H(+) + N-carbamoyl-L-aspartate(2-) + phosphate ⇌ carbamoyl phosphate(2-) + L-aspartate(1-) in the intracellular. carbamoyl-phosphate:L-aspartate carbamoyltransferase (EC 2.1.3.2), encoded by Plabr_2726 or MetaCyc_GH5Q_2760_MONOMER.
- H(+) + H(+) + UDP + phosphate ⇌ UTP (3-) + H2O in the intracellular. UTP phosphohydrolase (EC 3.1.3.31, 3.1.3.8, 3.6.1.15, 3.6.1.28, 3.6.1.3, 3.6.1.39, 3.6.1.5, 3.6.1.6, 3.6.1.9, 3.6.3.44, 3.6.4.1, 3.6.4.12, 3.6.4.13, 3.6.4.2, 3.6.4.8, 3.6.4.9), encoded by MetaCyc_GH5Q_548_MONOMER.
- H(+) + uridine + GTP ⇌ H(+) + GDP(2-) + UMP(2-) in the intracellular. GTP:uridine 5'-phosphotransferase (EC 2.7.1.48), no gene assigned.
- H(+) + cytidine + GTP ⇌ H(+) + GDP(2-) + CMP in the intracellular. GTP:cytidine 5'-phosphotransferase (EC 2.7.1.-, 2.7.1.48), no gene assigned.
- UDP + H2O ⇌ H(+) + UMP(2-) + phosphate in the intracellular. UDP phosphohydrolase (EC 3.1.3.31, 3.6.1.15, 3.6.1.22, 3.6.1.42, 3.6.1.5, 3.6.1.6, 3.6.1.9, 3.6.4.9), no gene assigned.
- H(+) + H2O + cytosine ⇌ NH4(+) + uracil in the intracellular. Cytosine aminohydrolase (EC 3.5.4.1), no gene assigned.
- uridine + phosphate ⇌ uracil + alpha-D-ribose 1-phosphate(2-) in the intracellular. Uridine:phosphate alpha-D-ribosyltransferase (EC 2.4.2.2, 2.4.2.3), no gene assigned.
- (6R)-5,10-methylenetetrahydrofolate + dUMP ⇌ dTMP + dihydrofolate(2-) in the intracellular. 5,10-Methylenetetrahydrofolate:dUMP C-methyltransferase (EC 2.1.1.45), no gene assigned.
- H(+) + thioredoxin disulfide + NADPH ⇌ thioredoxin + NADP(+) in the intracellular. NADPH:oxidized-thioredoxin oxidoreductase (EC 1.6.4.5, 1.8.1.9), encoded by Plabr_0348 or Plabr_1818 or Plabr_3906 or MetaCyc_GH5Q_355_MONOMER or MetaCyc_GH5Q_3951_MONOMER.
- thioredoxin + UDP ⇌ thioredoxin disulfide + H2O + dUDP in the intracellular. 2'-Deoxyuridine 5'-diphosphate:oxidized-thioredoxin 2'-oxidoreductase (EC 1.17.4.1), encoded by Plabr_4335 or Plabr_4337 or MetaCyc_GH5Q_4380_MONOMER or MetaCyc_GH5Q_4382_MONOMER or MetaCyc_GH5Q_2328_MONOMER.
- dUDP + ADP ⇌ dUMP + ATP in the intracellular. ATP:dUMP phosphotransferase (EC 2.7.4.14, 2.7.4.22, 2.7.4.25, 2.7.4.4, 2.7.4.9, 2.7.4.-), encoded by Plabr_1766.
- thioredoxin + CDP ⇌ thioredoxin disulfide + H2O + dCDP in the intracellular. 2'-Deoxycytidine diphosphate:oxidized-thioredoxin 2'-oxidoreductase (EC 1.17.4.1), encoded by Plabr_4335 or Plabr_4337 or MetaCyc_GH5Q_4380_MONOMER or MetaCyc_GH5Q_4382_MONOMER.
- dCDP + ADP ⇌ dCMP(2-) + ATP in the intracellular. ATP:dCMP phosphotransferase (EC 2.7.4.14, 2.7.4.25, 2.7.4.-), encoded by Plabr_2842 or MetaCyc_GH5Q_2877_MONOMER.
- H2O + dCMP(2-) ⇌ 2'-deoxycytidine + phosphate in the intracellular. 2'-Deoxycytidine 5'-monophosphate phosphohydrolase (EC 3.1.3.-, 3.1.3.5), encoded by Plabr_4055.
- H2O + dCDP ⇌ H(+) + dCMP(2-) + phosphate in the intracellular. dCDP nucleotidohydrolase (EC 3.6.1.12, 3.6.1.15, 3.6.1.19, 3.6.1.6, 3.6.1.9), encoded by Plabr_2842.
- orotate + succinate(2-) ⇌ (S)-dihydroorotate + fumarate(2-) in the intracellular. (S)-dihydroorotate:fumarate oxidoreductase (EC 1.3.98.1), encoded by Plabr_4539 or MetaCyc_GH5Q_4591_MONOMER.
- H2O + (S)-dihydroorotate ⇌ H(+) + N-carbamoyl-L-aspartate(2-) in the intracellular. (S)-dihydroorotate amidohydrolase (EC 3.5.2.3), encoded by Plabr_0318 or Plabr_2725 or MetaCyc_GH5Q_2759_MONOMER.
- orotate + a quinol ⇌ a quinone + (S)-dihydroorotate in the intracellular. (S)-dihydroorotate:quinone oxidoreductase (EC 1.3.5.2), encoded by Plabr_4539.
- H(+) + NADH(2-) + orotate ⇌ (S)-dihydroorotate + NAD(+) in the intracellular. (S)-dihydroorotate:NAD+ oxidoreductase (EC 1.3.1.14, 1.3.3.2, 1.3.99.11), encoded by Plabr_4539 or MetaCyc_GH5Q_4587_MONOMER.
- H2O + CMP ⇌ cytidine + phosphate in the intracellular. Cytidine-5'-monophosphate phosphohydrolase (EC 3.1.3.1, 3.1.3.2, 3.1.3.5), encoded by Plabr_4055.
- H(+) + CMP + ADP ⇌ ATP + cytidine in the intracellular. ATP:cytidine 5'-phosphotransferase (EC 2.7.1.-, 2.7.1.48, 2.7.1.76), no gene assigned.
- H(+) + CDP + ATP ⇌ CTP(3-) + ADP in the intracellular. ATP:CDP phosphotransferase (EC 2.7.4.3, 2.7.4.6), encoded by Plabr_2660 or MetaCyc_GH5Q_2694_MONOMER.
- H2O + CTP(3-) ⇌ H(+) + CDP + phosphate in the intracellular. CTP phosphohydrolase (EC 3.1.3.2, 3.1.3.8, 3.1.4.16, 3.1.4.37, 3.6.1.15, 3.6.1.28, 3.6.1.3, 3.6.1.5, 3.6.1.6, 3.6.1.9, 3.6.3.44, 3.6.4.1, 3.6.4.12, 3.6.4.13, 3.6.4.2, 3.6.4.8, 3.6.4.9), encoded by MetaCyc_GH5Q_548_MONOMER.
- CDP + ADP ⇌ ATP + CMP in the intracellular. ATP:CMP phosphotransferase (EC 2.7.4.14, 2.7.4.25, 2.7.4.3), encoded by Plabr_2842 or MetaCyc_GH5Q_2877_MONOMER.
- H2O + CDP ⇌ H(+) + CMP + phosphate in the intracellular. CDP phosphohydrolase (EC 3.1.3.2, 3.1.3.31, 3.1.4.16, 3.1.4.37, 3.6.1.15, 3.6.1.5, 3.6.1.6, 3.6.1.9, 3.6.4.9), no gene assigned.

Subsystem: Pyrimidine metabolism